Path2Models BMID000000140234: Alanine, aspartate and glutamate metabolism
Organism: Variovorax paradoxus (strain S110)
31 reactions and 35 genes.
The model assigns no subsystems; reactions are grouped by the KEGG pathway of their KEGG reaction, so a group may be only a fragment of its pathway. Arrows are two-way because the pipeline did not curate directions.

1. 5-phosphoribosylamine:diphosphate phospho-alpha-D-ribosyltransferase (glutamate-amidating), EC 2.4.2.14
   H2O + L-glutamine zwitterion + 5-phosphoribosyl diphosphate <=> diphosphate(3-) + 5-phosphonato-D-ribosylaminium(1-) + L-glutamate  (intracellular)
   Genes: Vapar_3759

2. hydrogen-carbonate:L-glutamine amido-ligase (ADP-forming, carbamate-phosphorylating), EC 6.3.5.5
   H2O + 2 ATP + L-glutamine zwitterion + bicarbonate <=> 2 H(+) + carbamoyl phosphate(2-) + 2 ADP + L-glutamate + phosphate  (intracellular)
   Genes: Vapar_1935 or Vapar_2615 or Vapar_2617

3. carbamoyl-phosphate:L-aspartate carbamoyltransferase, EC 2.1.3.2
   H(+) + N-carbamoyl-L-aspartate(2-) + phosphate <=> carbamoyl phosphate(2-) + L-aspartate(1-)  (intracellular)
   Genes: Vapar_4614 or Vapar_5513

4. IMP:L-aspartate ligase (GDP-forming), EC 6.3.4.4
   H(+) + IMP(2-) + L-aspartate(1-) + GTP <=> 2 H(+) + GDP(2-) + N(6)-(1,2-dicarboxylatoethyl)-AMP(4-) + phosphate  (intracellular)
   Genes: Vapar_2198

5. N6-(1,2-dicarboxyethyl)AMP AMP-lyase (fumarate-forming), EC 4.3.2.2
   AMP + fumarate(2-) <=> N(6)-(1,2-dicarboxylatoethyl)-AMP(4-)  (intracellular)
   Genes: Vapar_5167

6. L-Asparagine amidohydrolase, EC 3.5.1.1, 3.5.1.38, 3.5.5.4
   NH4(+) + L-aspartate(1-) <=> L-asparagine zwitterion + H2O  (intracellular)
   Genes: Vapar_2637 or Vapar_4748

7. L-aspartate:ammonia ligase (AMP-forming), EC 6.3.1.1, 6.3.5.4
   H(+) + diphosphate(3-) + AMP + L-asparagine zwitterion <=> NH4(+) + ATP + L-aspartate(1-)  (intracellular)
   Genes: Vapar_2637 or Vapar_4748

8. aspartate racemase, EC 5.1.1.13
   D-aspartate(1-) <=> L-aspartate(1-)  (intracellular)
   Genes: Vapar_1547 or Vapar_3776

9. L-Aspartic acid:oxygen oxidoreductase (deaminating), EC 1.4.3.15, 1.4.3.16, 1.4.3.2
   H2O + dioxygen + L-aspartate(1-) <=> NH4(+) + hydrogen peroxide + oxaloacetate  (intracellular)
   Genes: Vapar_4092

10. L-Aspartate ammonia-lyase, EC 3.5.1.38, 4.3.1.1
   NH4(+) + fumarate(2-) <=> L-aspartate(1-)  (intracellular)
   Genes: Vapar_0827 or Vapar_4748

11. L-Aspartate:2-oxoglutarate aminotransferase, EC 2.6.1.1
   oxaloacetate + L-glutamate <=> 2-oxoglutarate + L-aspartate(1-)  (intracellular)
   Genes: Vapar_0312 or Vapar_5800 or Vapar_6360 or Vapar_1830

12. L-Alanine:2-oxoglutarate aminotransferase, EC 2.6.1.2
   pyruvate + L-glutamate <=> 2-oxoglutarate + L-alanine zwitterion  (intracellular)
   Genes: Vapar_1830 or Vapar_2906 or Vapar_0312 or Vapar_5800 or Vapar_6360

13. L-Glutamate:NADP+ oxidoreductase (transaminating), EC 1.4.1.13
   H(+) + 2-oxoglutarate + L-glutamine zwitterion + NADPH <=> NADP(+) + 2 L-glutamate  (intracellular)
   Genes: Vapar_1153 or Vapar_0312 or Vapar_4808 or Vapar_5800 or Vapar_6360

14. L-glutamate:NAD+ oxidoreductase (transaminating), EC 1.4.1.14
   H(+) + NADH(2-) + 2-oxoglutarate + L-glutamine zwitterion <=> NAD(+) + 2 L-glutamate  (intracellular)
   Genes: Vapar_1153 or Vapar_0312 or Vapar_4808 or Vapar_5800 or Vapar_6360

15. L-glutamate:NAD+ oxidoreductase (deaminating), EC 1.4.1.2, 1.4.1.3, 1.4.1.4
   H2O + NAD(+) + L-glutamate <=> H(+) + NADH(2-) + NH4(+) + 2-oxoglutarate  (intracellular)
   Genes: Vapar_4808 or Vapar_0312 or Vapar_1153 or Vapar_5800 or Vapar_6360

16. L-Glutamate:NADP+ oxidoreductase (deaminating), EC 1.4.1.13, 1.4.1.2, 1.4.1.3, 1.4.1.4
   H2O + NADP(+) + L-glutamate <=> H(+) + NH4(+) + 2-oxoglutarate + NADPH  (intracellular)
   Genes: Vapar_4808 or Vapar_0312 or Vapar_1153 or Vapar_5800 or Vapar_6360

17. 4-aminobutanoate:2-oxoglutarate aminotransferase, EC 2.6.1.19
   4-oxobutanoate + L-glutamate <=> 4-aminobutanoate + 2-oxoglutarate  (intracellular)
   Genes: Vapar_4695 or Vapar_5230

18. 4-aminobutyrate transaminase (pyruvate dependent), EC 2.6.1.-, 2.6.1.96
   4-oxobutanoate + L-alanine zwitterion <=> 4-aminobutanoate + pyruvate  (intracellular)
   Genes: Vapar_5230 or Vapar_4695

19. L-Alanine:glyoxylate aminotransferase, EC 2.6.1.44
   pyruvate + glycine <=> L-alanine zwitterion + glyoxylate  (intracellular)
   Genes: Vapar_2906 or Vapar_1830

20. L-Alanine:NAD+ oxidoreductase (deaminating), EC 1.4.1.1
   H2O + L-alanine zwitterion + NAD(+) <=> H(+) + NADH(2-) + NH4(+) + pyruvate  (intracellular)
   Genes: Vapar_1830 or Vapar_2906

21. Succinate-semialdehyde:NAD+ oxidoreductase, EC 1.2.1.16, 1.2.1.24
   2 H(+) + NADH(2-) + succinate(2-) <=> 4-oxobutanoate + H2O + NAD(+)  (intracellular)
   Genes: Vapar_1951 or Vapar_3920 or Vapar_4701 or Vapar_5639 or Vapar_6328

22. (S)-1-pyrroline-5-carboxylate:NAD+ oxidoreductase, EC 1.5.1.-, 1.5.1.12
   2 H2O + (S)-1-pyrroline-5-carboxylate + NAD(+) <=> H(+) + NADH(2-) + L-glutamate  (intracellular)
   Genes: Vapar_4810

23. L-Glutamate:ammonia ligase (ADP-forming), EC 6.3.1.2
   H(+) + L-glutamine zwitterion + ADP + phosphate <=> NH4(+) + ATP + L-glutamate  (intracellular)
   Genes: Vapar_1632 or Vapar_0137 or Vapar_4748

24. L-Glutamine amidohydrolase, EC 1.4.1.13, 1.4.7.1, 3.5.1.2, 3.5.1.38, 4.3.3.6, 6.3.5.4, 6.3.5.5
   H2O + L-glutamine zwitterion <=> NH4(+) + L-glutamate  (intracellular)
   Genes: Vapar_0137 or Vapar_4748 or Vapar_1632

25. (S)-1-pyrroline-5-carboxylate:NADP+ oxidoreductase, EC 1.5.1.12
   2 H2O + (S)-1-pyrroline-5-carboxylate + NADP(+) <=> H(+) + NADPH + L-glutamate  (intracellular)
   Genes: Vapar_4810

26. L-glutamine:D-fructose-6-phosphate isomerase (deaminating), EC 2.6.1.16
   L-glutamine zwitterion + beta-D-fructofuranose 6-phosphate(2-) <=> 2-ammonio-2-deoxy-D-glucopyranose 6-phosphate(1-) + L-glutamate  (intracellular)
   Genes: Vapar_1001 or Vapar_0294

27. L-aspartate:L-glutamine amido-ligase (AMP-forming), EC 6.3.5.4
   H2O + ATP + L-glutamine zwitterion + L-aspartate(1-) <=> H(+) + diphosphate(3-) + AMP + L-asparagine zwitterion + L-glutamate  (intracellular)
   Genes: Vapar_2637 or Vapar_4748 or Vapar_1153

28. L-Citrulline:L-aspartate ligase (AMP-forming), EC 6.3.4.5
   H(+) + diphosphate(3-) + AMP + (N(omega)-L-arginino)succinate(1-) <=> L-citrulline zwitterion + ATP + L-aspartate(1-)  (intracellular)
   Genes: Vapar_3766

29. L-alanine:oxaloacetate aminotransferase, EC 2.6.1.12
   pyruvate + L-aspartate(1-) <=> L-alanine zwitterion + oxaloacetate  (intracellular)
   Genes: Vapar_1830 or Vapar_2906

30. Succinate-semialdehyde:NADP+ oxidoreductase, EC 1.2.1.16, 1.2.1.79
   2 H(+) + succinate(2-) + NADPH <=> 4-oxobutanoate + H2O + NADP(+)  (intracellular)
   Genes: Vapar_1951 or Vapar_3920 or Vapar_4701 or Vapar_5639 or Vapar_6328

31. 2-(Nomega-L-arginino)succinate arginine-lyase (fumarate-forming), EC 4.3.2.1
   L-argininium(1+) + fumarate(2-) <=> (N(omega)-L-arginino)succinate(1-)  (intracellular)
   Genes: Vapar_1361